gamma-resorcylate degradation II in an organism or community that the file does not name
Subsystem of MGYG000316505.gff (ParkinsonLab/ChickenGIT_modeling), a genome-scale metabolic model of an organism or community that the file does not name. It holds 3 reactions and 1 gene.

- H+ + NADH + Maleylacetate -> NAD + 3-Oxoadipate in the cytosol. 3-oxoadipate:NAD+ oxidoreductase (EC 1.3.1.32), encoded by MGYG000316505_7_53212_51797.
- H+ + NADPH + Maleylacetate -> NADP + 3-Oxoadipate in the cytosol. 3-oxoadipate:NADP+ oxidoreductase (EC 1.3.1.32), encoded by MGYG000316505_7_53212_51797.
- H+ + NADH + 5-Methylmaleylacetate -> NAD + 2-Methyl-3-oxoadipate in the cytosol. maleylacetate reductase (EC 1.3.1.32), encoded by MGYG000316505_7_53212_51797.